GCA_900537995.1 (dienerlab/2026_strain_course): staphyloferrin A biosynthesis
Organism: an organism or community that the file does not name
5 reactions and 3 genes.

- L-Glutamine <-> D-Glutamine in the cytosol. glutamine racemase (EC 5.1.1.10, 5.1.1.1), encoded by LR027880_1_1466 or LR027880_1_1725 or LR027880_1_1945. KEGG R00579; MetaNetX MNXR106589.
- L-Serine <-> D-Serine in the cytosol. serine racemase (EC 5.1.1.10, 5.1.1.1), encoded by LR027880_1_1466 or LR027880_1_1725 or LR027880_1_1945. KEGG R00589; MetaNetX MNXR104348.
- Ornithine <-> D-Ornithine in the cytosol. ornithine racemase (EC 5.1.1.10, 5.1.1.1), encoded by LR027880_1_1466 or LR027880_1_1725 or LR027880_1_1945. KEGG R00672; MetaNetX MNXR106636.
- L-Cysteine <-> D-Cysteine in the cytosol. 2-Amino-3-mercaptopropionic acid racemase (EC 5.1.1.10, 5.1.1.1), encoded by LR027880_1_1466 or LR027880_1_1725 or LR027880_1_1945. KEGG R00903; MetaNetX MNXR106740.
- L-Amino acid <-> D-Amino acid in the cytosol. amino-acid racemase (EC 5.1.1.10, 5.1.1.1), encoded by LR027880_1_1466 or LR027880_1_1725 or LR027880_1_1945. KEGG R01265; MetaNetX MNXR106895.

Genes: LR027880_1_1466, LR027880_1_1725, LR027880_1_1945